One subsystem of Male whole body metabolic reconstruction, Harvetta. (Digital-Metabolic-Twin-Centre/gpuGEM), a genome-scale metabolic model of Homo sapiens: 21 reactions and 1 gene.

- H2O + Cocaine => Hydrogen Ion + Benzoic acid + Ecgonine methyl ester in the endoplasmic reticulum. "Carboxylesterase (Cocaine), Endoplasmatic Reticulum" (EC 3.1.1.84), encoded by CES2.
- H2O + Cocaine => Hydrogen Ion + Benzoic acid + Ecgonine methyl ester in the endoplasmic reticulum. "Carboxylesterase (Cocaine), Endoplasmatic Reticulum" (EC 3.1.1.84), encoded by CES2.
- H2O + Cocaine => Hydrogen Ion + Benzoic acid + Ecgonine methyl ester in the endoplasmic reticulum. "Carboxylesterase (Cocaine), Endoplasmatic Reticulum" (EC 3.1.1.84), encoded by CES2.
- H2O + Cocaine => Hydrogen Ion + Benzoic acid + Ecgonine methyl ester in the endoplasmic reticulum. "Carboxylesterase (Cocaine), Endoplasmatic Reticulum" (EC 3.1.1.84), encoded by CES2.
- H2O + Cocaine => Hydrogen Ion + Benzoic acid + Ecgonine methyl ester in the endoplasmic reticulum. "Carboxylesterase (Cocaine), Endoplasmatic Reticulum" (EC 3.1.1.84), encoded by CES2.
- H2O + Cocaine => Hydrogen Ion + Benzoic acid + Ecgonine methyl ester in the endoplasmic reticulum. "Carboxylesterase (Cocaine), Endoplasmatic Reticulum" (EC 3.1.1.84), encoded by CES2.
- H2O + Cocaine => Hydrogen Ion + Benzoic acid + Ecgonine methyl ester in the endoplasmic reticulum. "Carboxylesterase (Cocaine), Endoplasmatic Reticulum" (EC 3.1.1.84), encoded by CES2.
- H2O + Cocaine => Hydrogen Ion + Benzoic acid + Ecgonine methyl ester in the endoplasmic reticulum. "Carboxylesterase (Cocaine), Endoplasmatic Reticulum" (EC 3.1.1.84), encoded by CES2.
- H2O + Cocaine => Hydrogen Ion + Benzoic acid + Ecgonine methyl ester in the endoplasmic reticulum. "Carboxylesterase (Cocaine), Endoplasmatic Reticulum" (EC 3.1.1.84), encoded by CES2.
- H2O + Cocaine => Hydrogen Ion + Benzoic acid + Ecgonine methyl ester in the endoplasmic reticulum. "Carboxylesterase (Cocaine), Endoplasmatic Reticulum" (EC 3.1.1.84), encoded by CES2.
- H2O + Cocaine => Hydrogen Ion + Benzoic acid + Ecgonine methyl ester in the endoplasmic reticulum. "Carboxylesterase (Cocaine), Endoplasmatic Reticulum" (EC 3.1.1.84), encoded by CES2.
- H2O + Cocaine => Hydrogen Ion + Benzoic acid + Ecgonine methyl ester in the endoplasmic reticulum. "Carboxylesterase (Cocaine), Endoplasmatic Reticulum" (EC 3.1.1.84), encoded by CES2.
- H2O + Cocaine => Hydrogen Ion + Benzoic acid + Ecgonine methyl ester in the endoplasmic reticulum. "Carboxylesterase (Cocaine), Endoplasmatic Reticulum" (EC 3.1.1.84), encoded by CES2.
- H2O + Cocaine => Hydrogen Ion + Benzoic acid + Ecgonine methyl ester in the endoplasmic reticulum. "Carboxylesterase (Cocaine), Endoplasmatic Reticulum" (EC 3.1.1.84), encoded by CES2.
- H2O + Cocaine => Hydrogen Ion + Benzoic acid + Ecgonine methyl ester in the endoplasmic reticulum. "Carboxylesterase (Cocaine), Endoplasmatic Reticulum" (EC 3.1.1.84), encoded by CES2.
- H2O + Cocaine => Hydrogen Ion + Benzoic acid + Ecgonine methyl ester in the endoplasmic reticulum. "Carboxylesterase (Cocaine), Endoplasmatic Reticulum" (EC 3.1.1.84), encoded by CES2.
- H2O + Cocaine => Hydrogen Ion + Benzoic acid + Ecgonine methyl ester in the endoplasmic reticulum. "Carboxylesterase (Cocaine), Endoplasmatic Reticulum" (EC 3.1.1.84), encoded by CES2.
- H2O + Cocaine => Hydrogen Ion + Benzoic acid + Ecgonine methyl ester in the endoplasmic reticulum. "Carboxylesterase (Cocaine), Endoplasmatic Reticulum" (EC 3.1.1.84), encoded by CES2.
- H2O + Cocaine => Hydrogen Ion + Benzoic acid + Ecgonine methyl ester in the endoplasmic reticulum. "Carboxylesterase (Cocaine), Endoplasmatic Reticulum" (EC 3.1.1.84), encoded by CES2.
- H2O + Cocaine => Hydrogen Ion + Benzoic acid + Ecgonine methyl ester in the endoplasmic reticulum. "Carboxylesterase (Cocaine), Endoplasmatic Reticulum" (EC 3.1.1.84), encoded by CES2.
- H2O + Cocaine => Hydrogen Ion + Benzoic acid + Ecgonine methyl ester in the endoplasmic reticulum. "Carboxylesterase (Cocaine), Endoplasmatic Reticulum" (EC 3.1.1.84), encoded by CES2.

Subsystem: Alkaloid synthesis